One subsystem of Gut microbiome atlas model msp_0115c, a genome-scale metabolic model of Lachnoclostridium phytofermentans 2 (metagenomic species pangenome msp_0115c): 10 reactions.
The model file names no subsystems; reactions are grouped by the subsystem or pathway that their identifiers have in BiGG, VMH, KEGG or MetaCyc, so a group may be only a fragment of its pathway.

1. butyraldehyde:NAD+ oxidoreductase (CoA-acetylating), EC 1.2.1.10, 1.2.1.57
   NAD + CoA + Butanal -> NADH + H+ + Butyryl-CoA  (cytosol)

2. 4-Hydroxybutanoate:NAD+ oxidoreductase, EC 1.1.1.61
   NADH + H+ + 4-Oxobutanoate -> NAD + 4-Hydroxybutanoate  (cytosol)

3. acetyl-CoA: 4-hydroxybutanoate CoA transferase, EC 2.8.3.-
   Acetyl-CoA + 4-Hydroxybutanoate <-> Acetate + 4-Hydroxybutyryl-CoA  (cytosol)

4. (E)-Glutaconate CoA-transferase, EC 2.8.3.12
   Acetyl-CoA + 2-Hydroxyglutarate <-> Acetate + 2-Hydroxyglutaryl-CoA  (cytosol)

5. 4-hydroxybutyryl-CoA dehydratase, EC 4.2.1.120
   4-Hydroxybutyryl-CoA <-> H2O + 3-Butenoyl-CoA  (cytosol)

6. Vinylacetyl-CoA delta3-delta2-isomerase, EC 5.3.3.3
   3-Butenoyl-CoA <-> Crotonyl-CoA  (cytosol)

7. Acetoin:NAD+ oxidoreductase, EC 1.1.1.5, 1.1.1.4
   NADH + H+ + DTYL -> NAD + ACTN  (cytosol)

8. rxn02527, EC 1.1.1.-
   NADH + H+ + Butanal -> NAD + n-Butanol  (cytosol)

9. rxn02528, EC 1.1.1.-
   NADPH + H+ + Butanal <-> NADP + n-Butanol  (cytosol)

10. 3-Butyn-1-al:NAD+ oxidoreductase, EC 1.2.1.3
   H2O + NAD + 3-Butyn-1-al -> NADH + 2 H+ + 3-Butynoate  (cytosol)

Subsystem: Butanoate metabolism